Degradation of aromatic compounds - Anopheles arabiensis
KEGG pathway aara01220
Organism: Anopheles arabiensis (Eukaryotes > Animals > Insects > Diptera)
Projected from a reference pathway through KEGG orthologs, so not all of it need apply to this organism.
Class: Pathway map

Microorganisms are known to be capable of degrading diverse chemical substances including man-made chemicals in the environment that are mostly aromatic compounds. This diagram illustrates combination patterns of reaction modules for biodegradation of aromatic compounds, consisting of three main types of ring dihydroxylation modules, followed by meta- or ortho-cleavage modules, together with an optional preprocessing module for converting methyl group to carboxyl group on the aromatic ring.

Reactions:
  epsilon-Caprolactone => 6-Hydroxyhexanoic acid. epsilon-Caprolactone + H2O <=> 6-Hydroxyhexanoic acid (R03751, EC 3.1.1.17). Catalysed by gluconolactonase: 120903442.
  6-Hydroxyhexanoic acid => Adipate semialdehyde. 6-Hydroxyhexanoic acid + NADP+ <=> Adipate semialdehyde + NADPH + H+ (R05231, EC 1.1.1.2). Catalysed by alcohol dehydrogenase (NADP+): 120897968.
  1-Hydroxymethylnaphthalene => 1-Naphthaldehyde. 1-Hydroxymethylnaphthalene + NAD+ <=> 1-Naphthaldehyde + NADH + H+ (R06917, EC 1.1.1.1). Catalysed by S-(hydroxymethyl)glutathione dehydrogenase / alcohol dehydrogenase: Fdh (120902606).
  (2-Naphthyl)methanol => 2-Naphthaldehyde. (2-Naphthyl)methanol + NAD+ <=> 2-Naphthaldehyde + NADH + H+ (R06927, EC 1.1.1.1). Catalysed by S-(hydroxymethyl)glutathione dehydrogenase / alcohol dehydrogenase: Fdh.
